Enterobacter-Hormaechei (paromita98/RECONSTRUCTION-OF-GENOME-SCALE-METABOLIC-MODEL): beta-alanine degradation II
Organism: Enterobacter hormaechei
5 reactions.

- NAD + CoA + 3-Oxopropanoate => CO2 + NADH + Acetyl-CoA in the cytosol. 3-Oxopropanoate:NAD+ oxidoreductase (decarboxylating, CoA-acetylating) (EC 1.2.1.18), no gene assigned.
- NADP + CoA + 3-Oxopropanoate => CO2 + NADPH + Acetyl-CoA in the cytosol. 3-Oxopropanoate:NADP+ oxidoreductase (decarboxylating, CoA-acetylating) (EC 1.2.1.18), no gene assigned.
- NADP + CoA + 3-Oxopropanoate <=> H+ + NADPH + Malonyl-CoA in the cytosol. 3-oxopropanoate:NADP+ oxidoreductase (CoA-malonylating) (EC 1.2.1.18), no gene assigned.
- L-Alanine + 3-Oxopropanoate <=> Pyruvate + beta-Alanine in the cytosol. L-Alanine:3-oxopropanoate aminotransferase (EC 2.6.1.18), no gene assigned.
- L-Alanine + 3-Oxo-2-methylpropanoate <=> Pyruvate + L-3-Amino-isobutyrate in the cytosol. L-Alanine:3-oxopropanoate aminotransferase (EC 2.6.1.18), no gene assigned.